polyhydroxybutanoate biosynthesis in an organism or community that the file does not name
Subsystem of L_lactis_NZ9000 (DriesClose/Validation-PaRMMoSaHN), a genome-scale metabolic model of an organism or community that the file does not name. It holds 11 reactions and 2 genes.

1. Acetyl-CoA:acetyl-CoA C-acetyltransferase, EC 2.3.1.16, 2.3.1.9
   2 Acetyl-CoA <=> CoA + Acetoacetyl-CoA  (cytosol)
   Genes: KDHFCO_04870

2. (R)-3-Hydroxybutanoyl-CoA:NADP+ oxidoreductase, EC 1.1.1.36
   H+ + NADPH + Acetoacetyl-CoA => NADP + (R)-3-Hydroxybutanoyl-CoA  (cytosol)
   Genes: KDHFCO_09250

3. (S)-3-Hydroxybutanoyl-CoA:NADP+ oxidoreductase, EC 1.1.1.36
   2 H+ + NADPH + Acetoacetyl-CoA => NADP + 3-Hydroxybutanoyl-CoA  (cytosol)
   Genes: KDHFCO_09250

4. 3_Hydroxybutyryl_CoA_reductase, EC 1.1.1.36
   NAD + M_3_Hydroxybutyryl_CoA <=> 2 H+ + NADH + Acetoacetyl-CoA  (cytosol)
   Genes: KDHFCO_09250

5. butanoyl-CoA:acetyl-CoA C-butanoyltransferase, EC 2.3.1.9, 2.3.1.16
   Acetyl-CoA + Butyryl-CoA <=> CoA + 3-Oxohexanoyl-CoA  (cytosol)
   Genes: KDHFCO_04870

6. (3R)-3-Hydroxyacyl-CoA:NADP+ oxidoreductase, EC 1.1.1.36
   H+ + NADPH + 3-Oxohexanoyl-CoA <=> NADP + (R)-Hydroxyhexanoyl-CoA  (cytosol)
   Genes: KDHFCO_09250

7. (3R)-3-Hydroxyacyl-CoA:NADP+ oxidoreductase, EC 1.1.1.36
   NADP + (R)-3-Hydroxyacyl-CoA <=> H+ + NADPH + 3-Oxoacyl-CoA  (cytosol)
   Genes: KDHFCO_09250

8. (3R)-3-Hydroxyacyl-CoA:NADP+ oxidoreductase, EC 1.1.1.36
   H+ + NADPH + 3-Oxodecanoyl-CoA <=> NADP + (R)-Hydroxydecanoyl-CoA  (cytosol)
   Genes: KDHFCO_09250

9. (R)-Hydroxyacyl-CoA:NADP oxidoreductase, EC 1.1.1.36
   H+ + NADPH + 3-Oxododecanoyl-CoA <=> NADP + (R)-3-Hydroxydodecanoyl-CoA  (cytosol)
   Genes: KDHFCO_09250

10. (3R)-3-Hydroxyacyl-CoA:NADP+ oxidoreductase, EC 1.1.1.36
   H+ + NADPH + 3-Oxotetradecanoyl-CoA <=> NADP + (R)-3-hydroxytetradecanoyl-coa  (cytosol)
   Genes: KDHFCO_09250

11. (3R)-3-Hydroxyacyl-CoA:NADP+ oxidoreductase, EC 1.1.1.36
   H+ + NADPH + 3-Oxooctanoyl-CoA <=> NADP + (R)-Hydroxyoctanoyl-CoA  (cytosol)
   Genes: KDHFCO_09250